# De Novo Triacylglycerol Biosynthesis TG(21:0/8:0/a-15:0) (SMP0102279, PW103319)

Organism: Mus musculus
Category: Metabolic

## Description
A triglyceride (TG, triacylglycerol, TAG, or triacylglyceride) is an ester derived from glycerol and three fatty acids. Triglycerides are the main constituents of body fat in humans and other animals, as well as vegetable fat. They are also present in the blood to enable the bidirectional transference of adipose fat and blood glucose from the liver, and are a major component of human skin oils (Wikipedia). De novo biosynthesis of triglycerides is also known as the phosphatidic acid pathway, and it is mainly associated with the liver and adipose tissue. All membrane-localized enzymes are coloured dark green in the image. First, dihydroxyacetone phosphate (or glycerone phosphate) from glycolysis is used by the cytosolic enzyme glycerol-3-phosphate dehydrogenase [NAD(+)] to synthesize sn-glycerol 3-phosphate. Second, the mitochondrial outer membrane enzyme glycerol-3-phosphate acyltransferase esterifies an acyl-group to the sn-1 position of sn-glycerol 3-phosphate to form 1-acyl-sn-glycerol 3-phosphate (lysophosphatidic acid or LPA). The next three steps are localized to the endoplasmic reticulum membrane. The enzyme 1-acyl-sn-glycerol-3-phosphate acyltransferase converts LPA into phosphatidic acid (1,2-diacyl-sn-glycerol 3-phosphate) by esterifying an acyl-group to the sn-2 position of the glycerol backbone. Next, magnesium-dependent phosphatidate phosphatase catalyzes the conversion of phosphatidic acid into diacylglycerol. Last, the enzyme diacylglycerol O-acyltransferase synthesizes triacylglycerol from diacylglycerol and a fatty acyl-CoA.

## Steps
1. NADH + Dihydroxyacetone phosphate + Hydrogen Ion => NAD + Glycerol 3-phosphate; enzyme: Glycerol-3-phosphate dehydrogenase [NAD(+)], cytoplasmic (Gpd1)
2. Heneicosanoyl-CoA + Glycerol 3-phosphate => Coenzyme A + LPA(21:0/0:0); enzyme: Glycerol-3-phosphate acyltransferase 1, mitochondrial (Gpam)
3. Transport: LPA(21:0/0:0) [Mitochondrial Outer Membrane] => LPA(21:0/0:0) [Endoplasmic Reticulum Membrane]
4. LPA(21:0/0:0) + Octanoyl-CoA => Coenzyme A + PA(21:0/8:0); enzyme: 1-acyl-sn-glycerol-3-phosphate acyltransferase beta (Agpat2)
5. Water + PA(21:0/8:0) => DG(21:0/8:0/0:0) + Phosphate; enzyme: Phosphatidate phosphatase LPIN1 (Lpin1)
6. Anteisopentadecanoyl-CoA + DG(21:0/8:0/0:0) => Coenzyme A + TG(21:0/8:0/a-15:0); enzyme: Diacylglycerol O-acyltransferase 1 (Dgat1)

## Linked pathways
Glycolysis via Dihydroxyacetone phosphate

## Proteins
Diacylglycerol O-acyltransferase 1 (Dgat1, Q9Z2A7); Glycerol-3-phosphate acyltransferase 1, mitochondrial (Gpam, Q61586); Phosphatidate phosphatase LPIN1 (Lpin1, Q91ZP3); 1-acyl-sn-glycerol-3-phosphate acyltransferase beta (Agpat2, Q8K3K7); Glycerol-3-phosphate dehydrogenase [NAD(+)], cytoplasmic (Gpd1, P13707)

## Metabolites
Anteisopentadecanoyl-CoA; Coenzyme A; DG(21:0/8:0/0:0); Dihydroxyacetone phosphate; Glycerol 3-phosphate; Heneicosanoyl-CoA; Hydrogen Ion; LPA(21:0/0:0); NAD; NADH; Octanoyl-CoA; PA(21:0/8:0); Phosphate; TG(21:0/8:0/a-15:0); Water